One subsystem of Path2Models BMID000000141117, a genome-scale metabolic model of Xanthomonas campestris pv. campestris (strain B100): 17 reactions and 27 genes.
The model assigns no subsystems; reactions are grouped by the KEGG pathway of their KEGG reaction, so a group may be only a fragment of its pathway. Arrows are two-way because the pipeline did not curate directions.

- D-xylulose 5-phosphate(2-) <=> D-ribulose 5-phosphate(2-) in the intracellular. D-Ribulose-5-phosphate 3-epimerase (EC 5.1.3.1), encoded by xccb100_0491 or MetaCyc_GHW4_498_MONOMER.
- H(+) + D-xylulose 5-phosphate(2-) + ADP <=> ATP + D-Xylulose in the intracellular. ATP:D-xylulose 5-phosphotransferase (EC 2.7.1.17), encoded by xccb100_2505.
- D-xylose <=> D-Xylulose in the intracellular. D-xylose aldose-ketose-isomerase (EC 5.3.1.5), encoded by xccb100_2504 or xccb100_4305.
- H(+) + diphosphate(3-) + UDP-D-glucose(2-) <=> H(+) + UTP (3-) + alpha-D-glucose 1-phosphate(2-) in the intracellular. UTP:alpha-D-glucose-1-phosphate uridylyltransferase (EC 2.7.7.9), encoded by xccb100_1992 or MetaCyc_GHW4_2029_MONOMER.
- D-glucopyranuronate <=> D-fructuronate in the intracellular. D-glucuronate aldose-ketose-isomerase (EC 5.3.1.12), encoded by xccb100_4329.
- H(+) + NADH(2-) + D-fructuronate <=> D-mannonate + NAD(+) in the intracellular. D-Mannonate:NAD+ 5-oxidoreductase (EC 1.1.1.57), encoded by xccb100_4312.
- H2O + 2-dehydro-3-deoxy-D-gluconate <=> D-mannonate in the intracellular. D-mannonate hydro-lyase (EC 4.2.1.8), no gene assigned.
- H2O + UDP-D-glucose(2-) + 2 NAD(+) <=> 3 H(+) + 2 NADH(2-) + UDP-alpha-D-glucuronate(3-) in the intracellular. UDP-glucose:NAD+ 6-oxidoreductase (EC 1.1.1.22), encoded by xccb100_2769 or MetaCyc_GHW4_2442_MONOMER or MetaCyc_GHW4_2830_MONOMER.
- H(+) + NADH(2-) + 3-deoxy-D-glycero-hexo-2,5-diulosonate <=> 2-dehydro-3-deoxy-D-gluconate + NAD(+) in the intracellular. 2-Dehydro-3-deoxy-D-gluconate:NAD+ 5-oxidoreductase (EC 1.1.1.125, 1.1.1.127), encoded by xccb100_0169 or MetaCyc_GHW4_171_MONOMER.
- H2O + 2-dehydro-3-deoxy-D-gluconate <=> D-altronate in the intracellular. D-altronate hydro-lyase (2-dehydro-3-deoxy-D-gluconate-forming) (EC 4.2.1.7), encoded by MetaCyc_GHW4_968_MONOMER.
- D-Tagaturonate <=> alpha-D-galacturonate in the intracellular. D-Galacturonate aldose-ketose-isomerase (EC 5.3.1.12), encoded by xccb100_4329.
- H2O + Pectate <=> alpha-D-galacturonate + Pectate in the intracellular. Poly(1,4-alpha-D-galacturonate) galacturonohydrolase (EC 3.2.1.15, 3.2.1.67), encoded by xccb100_0738 or xccb100_1912.
- H2O + Pectate <=> alpha-D,alpha-D-digalacturonate + Pectate in the intracellular. Poly(1,4-alpha-D-galacturonate) glycanohydrolase (EC 3.2.1.15), encoded by xccb100_0738 or xccb100_1912.
- H2O + a pectin <=> methanol + Pectate in the intracellular. Pectin pectylhydrolase (EC 3.1.1.11), encoded by xccb100_0130 or xccb100_1913.
- 4-(4-deoxy-alpha-D-gluc-4-enuronosyl)-D-galacturonate + Pectate <=> Pectate in the intracellular. (1->4)-alpha-D-galacturonan reducing-end-disaccharide-lyase (EC 4.2.2.2, 4.2.2.9), encoded by xccb100_1345 or xccb100_3710 or xccb100_3711.
- 5-dehydro-4-deoxy-D-glucuronate <=> 3-deoxy-D-glycero-hexo-2,5-diulosonate in the intracellular. 5-Dehydro-4-deoxy-D-glucuronate ketol-isomerase (EC 5.3.1.17), encoded by xccb100_0168 or MetaCyc_GHW4_170_MONOMER.
- H2O + NADP(+) + 2,5-dioxopentanoate <=> 2 H(+) + 2-oxoglutarate + NADPH in the intracellular. 2,5-dioxopentanoate:NADP+ 5-oxidoreductase (EC 1.2.1.-, 1.2.1.26, 1.2.1.3), encoded by xccb100_0110 or xccb100_2474 or MetaCyc_GHW4_964_MONOMER.

Subsystem: Pentose and glucuronate interconversions